One subsystem of Bacillus subtilis subsp. subtilis str. 168 SEED model (ModelSEED/ProjectNotebooks), a genome-scale metabolic model of Bacillus subtilis subsp. subtilis str. 168: 3 reactions and 4 genes.
The model file names no subsystems; reactions are grouped by the subsystem or pathway that their identifiers have in BiGG, VMH, KEGG or MetaCyc, so a group may be only a fragment of its pathway.

reaction | equation | compartment | EC | gene rule | PMID
D-Fructose-1,6-bisphosphate D-glyceraldehyde-3-phosphate-lyase | D-fructose-1,6-bisphosphate <-> Glycerone-phosphate + Glyceraldehyde3-phosphate | cytosol | 4.1.2.13 | (peg.3719) or (peg.3972) | -
D-Fructose-1,6-bisphosphate 1-phosphohydrolase | H2O + D-fructose-1,6-bisphosphate -> Phosphate + H+ + D-fructose-6-phosphate | cytosol | 3.1.3.11 | peg.4025 | -
ATP:D-fructose-6-phosphate 1-phosphotransferase | ATP + D-fructose-6-phosphate -> ADP + D-fructose-1,6-bisphosphate | cytosol | 2.7.1.11 | peg.2922 | -

Subsystem: Methane metabolism